One subsystem of KBase model GCF_000015045.1, a genome-scale metabolic model of Pelobacter propionicus DSM 2379: 10 reactions.
The model file names no subsystems; reactions are grouped by the subsystem or pathway that their identifiers have in BiGG, VMH, KEGG or MetaCyc, so a group may be only a fragment of its pathway.

1. LPS heptose kinase I (LPS core synthesis)
   ATP + heptosyl-heptosyl-kdo2-lipidA → ADP + 4 H+ + phospho-heptosyl-heptosyl-kdo2-lipidA  (cytosol)

2. heptosyltransferase III (LPS core synthesis)
   ADP-L-glycero-D-manno-heptose + phospho-heptosyl-heptosyl-kdo2-lipidA → ADP + heptosyl-phospho-heptosyl-heptosyl-kdo2-lipidA  (cytosol)

3. LPS heptose kinase II (LPS core synthesis)
   ATP + heptosyl-phospho-heptosyl-heptosyl-kdo2-lipidA → ADP + H+ + phospho-heptosyl-phospho-heptosyl-heptosyl-kdo2-lipidA  (cytosol)

4. 3-deoxy-D-manno-octulosonic acid transferase III (LPS core biosynthesis)
   CMP-KDO + phospho-heptosyl-phospho-heptosyl-heptosyl-kdo2-lipidA → CMP + H+ + kdo-phospho-heptosyl-phospho-heptosyl-heptosyl-kdo2-lipidA  (cytosol)

5. rhamnosyltransferase I (LPS core biosynthesis)
   4 H+ + dTDP-rhamnose + kdo-phospho-heptosyl-phospho-heptosyl-heptosyl-kdo2-lipidA → dTDP + inner core oligosaccharide lipid A  (cytosol)

6. glucosyltransferase I (LPS core synthesis)
   UDP-glucose + inner core oligosaccharide lipid A → UDP + 4 H+ + glucosyl-inner core oligosaccharide lipid A  (cytosol)

7. galactosyltransferase I (LPS core synthesis)
   UDP-glucose + glucosyl-inner core oligosaccharide lipid A → UDP + galactosyl-glucosyl-inner core oligosaccharide lipid A  (cytosol)

8. glucosyltransferase II (LPS core synthesis)
   UDP-glucose + galactosyl-glucosyl-inner core oligosaccharide lipid A → UDP + glucosyl-galactosyl-glucosyl-inner core oligosaccharide lipid A  (cytosol)

9. glucosyltransferase III (LPS core synthesis)
   UDP-glucose + glucosyl-galactosyl-glucosyl-inner core oligosaccharide lipid A → UDP + glucosyl-glucosyl-galactosyl-glucosyl-inner core oligosaccharide lipid A  (cytosol)

10. heptosyltransferase IV (LPS core synthesis)
   ADP-L-glycero-D-manno-heptose + glucosyl-glucosyl-galactosyl-glucosyl-inner core oligosaccharide lipid A → ADP + core oligosaccharide lipid A  (cytosol)

Subsystem: Lipopolysaccharide Biosynthesis / Recycling